Thermotoga_maritima_MSB8_GCF_000008545.1 (wupeng1998/PEAR): Pantothenate and CoA biosynthesis
Organism: Thermotoga maritima MSB8
3 reactions and 4 genes.
The model file names no subsystems; reactions are grouped by the subsystem or pathway that their identifiers have in BiGG, VMH, KEGG or MetaCyc, so a group may be only a fragment of its pathway.

- Apo-[acyl-carrier-protein] + CoA => Acyl carrier protein + Adenosine 3',5'-bisphosphate in the cytosol. CoA:apo-[acyl-carrier-protein] pantetheinephosphotransferase, encoded by WP_004081065.1.
- Holo[acp] + Malonyl CoA => CoA + Malonyl acyl carrier protein in the cytosol. X, encoded by WP_004080868.1 and WP_004081111.1.
- 2-Dehydropantoate <=> 3-Methyl-2-oxobutanoate + Formaldehyde in the cytosol. 2-dehydropantoate formaldehyde-lyase (3-methyl-2-oxobutanoate-forming) (EC 2.1.2.11, 4.1.2.12), encoded by WP_004082243.1.